One subsystem of 1155766.14 (emmamglass/PATHGENN), a genome-scale metabolic model of Enterococcus faecium Aus0004: 8 reactions and 9 genes.
The model file names no subsystems; reactions are grouped by the subsystem or pathway that their identifiers have in BiGG, VMH, KEGG or MetaCyc, so a group may be only a fragment of its pathway.
Identifiers like sult:FA592_00015 are KEGG genes, often of other species, which seem to stand in for this genome's matching genes.

1. rxn03790, EC 1.97.1.8
   PCE + H+ <=> TCE + Cl-  (cytosol)
   Genes: sult:FA592_00015

2. rxn03792, EC 1.97.1.8
   TCE + H+ <=> cis-1,2-Dichloroethene + Cl-  (cytosol)
   Genes: sult:FA592_00015

3. rxn03791, EC 1.97.1.8
   H+ + TCE <=> trans-1,2-Dichloroethene + Cl-  (cytosol)
   Genes: sult:FA592_00015

4. cis-1,3-Dichloropropene chlorohydrolase, EC 3.8.1.5
   cis-1,3-Dichloropropene + H2O <=> H+ + Cl- + cis-3-Chloro-2-propene-1-ol  (cytosol)
   Genes: dia:Dtpsy_1592

5. 1,2-Dichloroethane halidohydrolase, EC 3.8.1.5
   Dutch liquid + H2O <=> 2-Chloroethanol + H+ + Cl-  (cytosol)
   Genes: dia:Dtpsy_1592

6. trans-1,3-Dichloropropene chlorohydrolase, EC 3.8.1.5
   trans-1,3-Dichloropropene + H2O <=> trans-3-Chloro-2-propene-1-ol + H+ + Cl-  (cytosol)
   Genes: dia:Dtpsy_1592

7. cis-3-Chloro-2-propene-1-ol:NAD+ oxidoreductase, EC 1.1.1.1
   cis-3-Chloro-2-propene-1-ol + NAD <=> cis-3-Chloroallyl aldehyde + NADH + H+  (cytosol)
   Genes: efc:EFAU004_00331 or efc:EFAU004_00239 or lros:LROSL1_0248 or bal:BACI_c34570 or reh:H16_B1699

8. Reduced Ferredoxin:Acetylene Oxidoreductase (Atp-Hydrolysing), EC 1.18.6.1
   Ethyne + H2O + ATP + H+ + Reducedferredoxin <=> Ethylene + ADP + Phosphate + Oxidizedferredoxin  (cytosol)
   Genes: tid:Thein_1049 or pdu:PDUR_13315

Genes: sult:FA592_00015, efc:EFAU004_00331, efc:EFAU004_00239, lros:LROSL1_0248, bal:BACI_c34570, reh:H16_B1699, dia:Dtpsy_1592, tid:Thein_1049, pdu:PDUR_13315

Subsystem: Chloroalkane and chloroalkene degradation